# Metabolic pathways - Sphingomonas changnyeongensis (part 4 of 6)
KEGG pathway schy01100
Organism: Sphingomonas changnyeongensis (Prokaryotes > Bacteria > Alphaproteobacteria > Sphingomonas)
Derived from the reference map by orthology, which does not show that the pathway is active here.

[Ketone body biosynthesis, acetyl-CoA => acetoacetate/3-hydroxybutyrate/acetone (module M00088, partly present)]
(4) Acetoacetate <=> (R)-3-Hydroxybutanoate. (R)-3-Hydroxybutanoate + NAD+ <=> Acetoacetate + NADH + H+ (R01361, EC 1.1.1.30). Catalysed by 3-hydroxybutyrate dehydrogenase: GVO57_05265.
(5) From the product of step 3: Acetoacetate <=> Acetone. Reaction R01366. No gene is listed for this step.

[Arginine succinyltransferase pathway, arginine => glutamate (module M00879, partly present)]
(1) L-Arginine <=> N2-Succinyl-L-arginine. Succinyl-CoA + L-Arginine <=> CoA + N2-Succinyl-L-arginine (R00832, EC 2.3.1.109). Catalysed by arginine N-succinyltransferase: GVO57_12405.
(2) N2-Succinyl-L-arginine <=> N2-Succinyl-L-ornithine. N2-Succinyl-L-arginine + 2 H2O <=> N2-Succinyl-L-ornithine + CO2 + 2 Ammonia (R04189, EC 3.5.3.23). Catalysed by succinylarginine dihydrolase: GVO57_12410.
(3) N2-Succinyl-L-ornithine <=> N-Succinyl-L-glutamate 5-semialdehyde. Reaction R04217. No gene is listed for this step.
(4) N-Succinyl-L-glutamate 5-semialdehyde <=> N-Succinyl-L-glutamate. N-Succinyl-L-glutamate 5-semialdehyde + NAD+ + H2O <=> N-Succinyl-L-glutamate + NADH + H+ (R05049, EC 1.2.1.71). Catalysed by succinylglutamic semialdehyde dehydrogenase: astD (GVO57_08765).
(5) N-Succinyl-L-glutamate <=> L-Glutamate. Reaction R00411. No gene is listed for this step.

[Thiamine salvage pathway, HMP/HET => TMP (module M00899, partly present)]
(1) 5-(2-Hydroxyethyl)-4-methylthiazole <=> 4-Methyl-5-(2-phosphooxyethyl)thiazole. Reaction R04448. No gene is listed for this step.
(2) New starting compound: 4-Amino-5-hydroxymethyl-2-methylpyrimidine <=> 4-Amino-2-methyl-5-(phosphooxymethyl)pyrimidine. ATP + 4-Amino-5-hydroxymethyl-2-methylpyrimidine <=> ADP + 4-Amino-2-methyl-5-(phosphooxymethyl)pyrimidine (R03471, EC 2.7.1.49). Catalysed by hydroxymethylpyrimidine/phosphomethylpyrimidine kinase: thiD.
(3) 4-Amino-2-methyl-5-(phosphooxymethyl)pyrimidine <=> 4-Amino-5-hydroxymethyl-2-methylpyrimidine diphosphate. Reaction R04509 (thiD), as in step 4 of module M00896.
(4) 4-Amino-5-hydroxymethyl-2-methylpyrimidine diphosphate + 4-Methyl-5-(2-phosphooxyethyl)thiazole <=> Thiamin monophosphate. 4-Amino-5-hydroxymethyl-2-methylpyrimidine diphosphate + 4-Methyl-5-(2-phosphooxyethyl)thiazole <=> Diphosphate + Thiamin monophosphate (R03223, EC 2.5.1.3). Catalysed by thiamine-phosphate pyrophosphorylase: GVO57_03310, GVO57_06990.

[Methionine degradation (module M00035, partly present)]
(1) L-Methionine <=> S-Adenosyl-L-methionine. Orthophosphate + Diphosphate + S-Adenosyl-L-methionine <=> ATP + L-Methionine + H2O (R00177, EC 2.5.1.6). Catalysed by S-adenosylmethionine synthetase: GVO57_06555.
(2) S-Adenosyl-L-methionine <=> S-Adenosyl-L-homocysteine. Reaction R04858. No gene is listed for this step.
(3) S-Adenosyl-L-homocysteine <=> L-Homocysteine. S-Adenosyl-L-homocysteine + H2O <=> Adenosine + L-Homocysteine (R00192, EC 3.13.2.1). Catalysed by adenosylhomocysteinase: GVO57_12020.
(4) L-Serine + L-Homocysteine <=> L-Cystathionine. Reaction R01290. No gene is listed for this step.

[Guanine ribonucleotide degradation, GMP => Urate (module M00959, partly present)]
(1) GMP <=> Guanosine. GMP + H2O <=> Guanosine + Orthophosphate (R01227, EC 3.1.3.5). Catalysed by 5'/3'-nucleotidase: surE.
(2) Guanosine <=> Guanine. Guanosine + Orthophosphate <=> Guanine + alpha-D-Ribose 1-phosphate (R02147, EC 2.4.2.1). Catalysed by purine-nucleoside/S-methyl-5'-thioadenosine phosphorylase / adenosine deaminase: pgeF.
(3) Guanine <=> Xanthine. Reaction R01676. No gene is listed for this step.
(4) Xanthine <=> Urate. Reaction R02103 or R02107. No gene is listed for this step.

[GDP-DDmanHep biosynthesis, sedoheptulose-7P => GDP-DDmanHep (module M01028, partly present)]
(1) Sedoheptulose 7-phosphate <=> D-glycero-alpha-D-manno-Heptose 7-phosphate (R09769, EC 5.3.1.28). Catalysed by D-sedoheptulose 7-phosphate isomerase: GVO57_04440.
(2) D-glycero-alpha-D-manno-Heptose 7-phosphate <=> D-glycero-alpha-D-manno-Heptose 1,7-bisphosphate. Reaction R09770. No gene is listed for this step.
(3) D-glycero-alpha-D-manno-Heptose 1,7-bisphosphate <=> D-glycero-alpha-D-manno-Heptose 1-phosphate. D-glycero-alpha-D-manno-Heptose 1,7-bisphosphate + H2O <=> D-glycero-alpha-D-manno-Heptose 1-phosphate + Orthophosphate (R09771, EC 3.1.3.83). Catalysed by D-glycero-D-manno-heptose 1,7-bisphosphate phosphatase: gmhB.
(4) D-glycero-alpha-D-manno-Heptose 1-phosphate <=> GDP-D-glycero-alpha-D-manno-heptose. Reaction R09772. No gene is listed for this step.

[CDP-Abe biosynthesis, Glc-1P => CDP-Abe (module M01030, partly present)]
(1) D-Glucose 1-phosphate <=> CDP-glucose. CTP + D-Glucose 1-phosphate <=> Diphosphate + CDP-glucose (R00956, EC 2.7.7.33). Catalysed by glucose-1-phosphate cytidylyltransferase: rfbF (GVO57_04520).
(2) CDP-glucose <=> CDP-4-dehydro-6-deoxy-D-glucose. CDP-glucose <=> CDP-4-dehydro-6-deoxy-D-glucose + H2O (R02426, EC 4.2.1.45). Catalysed by CDP-glucose 4,6-dehydratase: rfbG (GVO57_04515).
(3) CDP-4-dehydro-6-deoxy-D-glucose <=> CDP-4-dehydro-3,6-dideoxy-D-glucose. Reaction R03391 or R03392. No gene is listed for this step.
(4) CDP-4-dehydro-3,6-dideoxy-D-glucose <=> CDP-abequose. Reaction R08711. No gene is listed for this step.

[Lutein biosynthesis, plants, lycopene => lutein (module M01040, partly present)]
(1) Lycopene <=> delta-Carotene. Reaction R06963. No gene is listed for this step.
(2) delta-Carotene <=> alpha-Carotene (R06962, EC 5.5.1.19). Catalysed by lycopene beta-cyclase: crtY.
(3) alpha-Carotene <=> Zeinoxanthin. alpha-Carotene + 2 Reduced ferredoxin + H+ + Oxygen <=> Zeinoxanthin + 2 Oxidized ferredoxin + H2O (R07530, EC 1.14.15.24). Catalysed by beta-carotene 3-hydroxylase: GVO57_02525.
(4) Zeinoxanthin <=> Lutein. Reaction R07531. No gene is listed for this step.

[UDP-MurNAc biosynthesis, anhMurNAc => UDP-MurNAc (module M00996, partly present)]
(1) 1,6-Anhydro-N-acetyl-beta-muramate <=> N-Acetylmuramic acid 6-phosphate. Reaction R12755. No gene is listed for this step.
(2) N-Acetylmuramic acid 6-phosphate <=> N-Acetylmuramate. Reaction R11785. No gene is listed for this step.
(3) N-Acetylmuramate <=> N-Acetylmuramic acid alpha-1-phosphate. N-Acetylmuramate + ATP <=> N-Acetylmuramic acid alpha-1-phosphate + ADP (R11024, EC 2.7.1.221). Catalysed by N-acetylmuramate 1-kinase: GVO57_11905.
(4) N-Acetylmuramic acid alpha-1-phosphate <=> UDP-N-acetylmuramate. N-Acetylmuramic acid alpha-1-phosphate + UTP <=> UDP-N-acetylmuramate + Diphosphate (R11025, EC 2.7.7.99). Catalysed by N-acetyl-alpha-D-muramate 1-phosphate uridylyltransferase: GVO57_11900.

[Further reactions]
  Palmitoyl-CoA <=> trans-Hexadec-2-enoyl-CoA. Palmitoyl-CoA + FAD <=> trans-Hexadec-2-enoyl-CoA + FADH2 (R01279, EC 1.3.8.7). Catalysed by acyl-CoA dehydrogenase: GVO57_00135, GVO57_00145, GVO57_03945, GVO57_04280, GVO57_06700.
  (S)-3-Hydroxyhexadecanoyl-CoA <=> 3-Oxopalmitoyl-CoA. (S)-3-Hydroxyhexadecanoyl-CoA + NAD+ <=> 3-Oxopalmitoyl-CoA + NADH + H+ (R04737, EC 1.1.1.35). Catalysed by 3-hydroxyacyl-CoA dehydrogenase: GVO57_04255.
  Tetradecanoyl-CoA <=> trans-Tetradec-2-enoyl-CoA. Tetradecanoyl-CoA + FAD <=> trans-Tetradec-2-enoyl-CoA + FADH2 (R03990, EC 1.3.8.7). Catalysed by acyl-CoA dehydrogenase: GVO57_00135, GVO57_00145, GVO57_03945, GVO57_04280, GVO57_06700.
  (S)-3-Hydroxytetradecanoyl-CoA <=> 3-Oxotetradecanoyl-CoA. (S)-3-Hydroxytetradecanoyl-CoA + NAD+ <=> 3-Oxotetradecanoyl-CoA + NADH (R04739, EC 1.1.1.35). Catalysed by 3-hydroxyacyl-CoA dehydrogenase: GVO57_04255.
  Lauroyl-CoA <=> 2-trans-Dodecenoyl-CoA. Lauroyl-CoA + FAD <=> 2-trans-Dodecenoyl-CoA + FADH2 (R03857, EC 1.3.8.7). Catalysed by acyl-CoA dehydrogenase: GVO57_00135, GVO57_00145, GVO57_03945, GVO57_04280, GVO57_06700.
  (S)-3-Hydroxydodecanoyl-CoA <=> 3-Oxododecanoyl-CoA. (S)-3-Hydroxydodecanoyl-CoA + NAD+ <=> 3-Oxododecanoyl-CoA + NADH + H+ (R04741, EC 1.1.1.35). Catalysed by 3-hydroxyacyl-CoA dehydrogenase: GVO57_04255.
  Decanoyl-CoA <=> trans-Dec-2-enoyl-CoA. Decanoyl-CoA + FAD <=> trans-Dec-2-enoyl-CoA + FADH2 (R04754, EC 1.3.8.7). Catalysed by acyl-CoA dehydrogenase: GVO57_00135, GVO57_00145, GVO57_03945, GVO57_04280, GVO57_06700.
  (S)-Hydroxydecanoyl-CoA <=> 3-Oxodecanoyl-CoA. (S)-Hydroxydecanoyl-CoA + NAD+ <=> 3-Oxodecanoyl-CoA + NADH + H+ (R04743, EC 1.1.1.35). Catalysed by 3-hydroxyacyl-CoA dehydrogenase: GVO57_04255.
  Octanoyl-CoA <=> trans-Oct-2-enoyl-CoA. Octanoyl-CoA + FAD <=> trans-Oct-2-enoyl-CoA + FADH2 (R03777, EC 1.3.8.7). Catalysed by acyl-CoA dehydrogenase: GVO57_00135, GVO57_00145, GVO57_03945, GVO57_04280, GVO57_06700.
  (S)-3-Hydroxyoctanoyl-CoA <=> 3-Oxooctanoyl-CoA. (S)-3-Hydroxyoctanoyl-CoA + NAD+ <=> 3-Oxooctanoyl-CoA + NADH + H+ (R04745, EC 1.1.1.35). Catalysed by 3-hydroxyacyl-CoA dehydrogenase: GVO57_04255.
  Hexanoyl-CoA <=> trans-Hex-2-enoyl-CoA. Hexanoyl-CoA + FAD <=> trans-Hex-2-enoyl-CoA + FADH2 (R04751, EC 1.3.8.7). Catalysed by acyl-CoA dehydrogenase: GVO57_00135, GVO57_00145, GVO57_03945, GVO57_04280, GVO57_06700.
  (S)-Hydroxyhexanoyl-CoA <=> 3-Oxohexanoyl-CoA. (S)-Hydroxyhexanoyl-CoA + NAD+ <=> 3-Oxohexanoyl-CoA + NADH + H+ (R04748, EC 1.1.1.35). Catalysed by 3-hydroxyacyl-CoA dehydrogenase: GVO57_04255.
  3-Oxohexanoyl-CoA <=> Butanoyl-CoA + Acetyl-CoA. Acetyl-CoA + Butanoyl-CoA <=> CoA + 3-Oxohexanoyl-CoA (R01177, EC 2.3.1.9). Catalysed by acetyl-CoA C-acetyltransferase: GVO57_02130, GVO57_07125, GVO57_10875, GVO57_10880, GVO57_12005, GVO57_12790.
  Butanoyl-CoA <=> Crotonoyl-CoA. Butanoyl-CoA + FAD <=> FADH2 + Crotonoyl-CoA (R01175, EC 1.3.8.7). Catalysed by acyl-CoA dehydrogenase: GVO57_00135, GVO57_00145, GVO57_03945, GVO57_04280, GVO57_06700.
  (S)-3-Hydroxybutanoyl-CoA <=> Acetoacetyl-CoA. (S)-3-Hydroxybutanoyl-CoA + NAD+ <=> Acetoacetyl-CoA + NADH + H+ (R01975, EC 1.1.1.35). Catalysed by 3-hydroxyacyl-CoA dehydrogenase: GVO57_04255.
  3-Oxopropanoate <=> 3-Hydroxypropanoate. 3-Hydroxypropanoate + NADP+ <=> 3-Oxopropanoate + NADPH + H+ (R09289, EC 1.1.1.-). Catalysed by 3-hydroxypropanoate dehydrogenase: GVO57_06630.
  Propanoyl-CoA <=> (S)-Methylmalonyl-CoA. ATP + Propanoyl-CoA + HCO3- <=> ADP + Orthophosphate + (S)-Methylmalonyl-CoA (R01859, EC 6.4.1.3). Catalysed by propionyl-CoA carboxylase beta subunit: GVO57_12200.
  (S)-Methylmalonyl-CoA <=> (R)-Methylmalonyl-CoA. (R)-Methylmalonyl-CoA <=> (S)-Methylmalonyl-CoA (R02765, EC 5.1.99.1). Catalysed by methylmalonyl-CoA/ethylmalonyl-CoA epimerase: mce (GVO57_12195).
  2-Hydroxy-2,4-pentadienoate <=> 4-Hydroxy-2-oxopentanoate. 2-Hydroxy-2,4-pentadienoate + H2O <=> 4-Hydroxy-2-oxopentanoate (R02601, EC 4.2.1.80). Catalysed by 2-keto-4-pentenoate hydratase: GVO57_10240.
  Acetoacetyl-CoA <=> (R)-3-Hydroxybutanoyl-CoA. (R)-3-Hydroxybutanoyl-CoA + NADP+ <=> Acetoacetyl-CoA + NADPH + H+ (R01977, EC 1.1.1.36). Catalysed by acetoacetyl-CoA reductase: phbB (GVO57_09890).
  (2S)-Ethylmalonyl-CoA <=> (2R)-Ethylmalonyl-CoA (R09979, EC 5.1.99.1). Catalysed by methylmalonyl-CoA/ethylmalonyl-CoA epimerase: mce.
  2-Oxoglutarate <=> L-Glutamate. L-Glutamate + NADP+ + H2O <=> 2-Oxoglutarate + Ammonia + NADPH + H+ (R00248, EC 1.4.1.13). Catalysed by glutamate synthase (NADPH) large chain: gltB (GVO57_13820).
  5'-Methylthioadenosine <=> S-Methyl-5-thio-D-ribose 1-phosphate. 5'-Methylthioadenosine + Orthophosphate <=> Adenine + S-Methyl-5-thio-D-ribose 1-phosphate (R01402, EC 2.4.2.28). Catalysed by purine-nucleoside/S-methyl-5'-thioadenosine phosphorylase / adenosine deaminase: pgeF.
  5-Oxopentanoate <=> Glutarate. 5-Oxopentanoate + NAD+ + H2O <=> Glutarate + NADH + H+ (R02401, EC 1.2.1.20). Catalysed by succinate-semialdehyde dehydrogenase / glutarate-semialdehyde dehydrogenase: GVO57_13110, GVO57_13465.
  Glutaryl-CoA <=> Crotonoyl-CoA. Glutaryl-CoA + Electron-transferring flavoprotein <=> Crotonoyl-CoA + Reduced electron-transferring flavoprotein + CO2 (R02488, EC 1.3.8.6). Catalysed by glutaryl-CoA dehydrogenase: GVO57_03965.
  L-Lysine <=> D-Lysine (R00460, EC 5.1.1.10). Catalysed by amino-acid racemase: GVO57_14510.
  Hydrogenobyrinate a,c diamide <=> Cob(II)yrinate a,c diamide. Hydrogenobyrinate a,c diamide + Cobalt ion + ATP + H2O <=> Cob(II)yrinate a,c diamide + Orthophosphate + ADP + H+ (R05227, EC 6.6.1.2). Catalysed by cobaltochelatase CobS: cobS (GVO57_02485); cobaltochelatase CobT: cobT (GVO57_02490).
  Hydroxypyruvate <=> D-Glycerate. D-Glycerate + NAD+ <=> Hydroxypyruvate + NADH + H+ (R01388, EC 1.1.1.26). Catalysed by glyoxylate reductase: GVO57_08785.
  alpha-D-Glucose 6-phosphate <=> beta-D-Glucose 6-phosphate (R02739, EC 5.3.1.9). Catalysed by glucose-6-phosphate isomerase: GVO57_09825.
  2-Phosphoglycolate <=> Glycolate. 2-Phosphoglycolate + H2O <=> Glycolate + Orthophosphate (R01334, EC 3.1.3.18). Catalysed by phosphoglycolate phosphatase: GVO57_03670, GVO57_04920.
  GTP <=> 2,5-Diamino-6-(5-phospho-D-ribosylamino)pyrimidin-4(3H)-one. GTP + 4 H2O <=> Formate + 2,5-Diamino-6-(5-phospho-D-ribosylamino)pyrimidin-4(3H)-one + 2 Orthophosphate (R00425, EC 3.5.4.25). Catalysed by GTP cyclohydrolase II: ribA (GVO57_03295).
  2,5-Diamino-6-(5-phospho-D-ribosylamino)pyrimidin-4(3H)-one <=> 5-Amino-6-(5'-phosphoribosylamino)uracil. 2,5-Diamino-6-(5-phospho-D-ribosylamino)pyrimidin-4(3H)-one + H2O <=> 5-Amino-6-(5'-phosphoribosylamino)uracil + Ammonia (R03459, EC 3.5.4.26). Catalysed by diaminohydroxyphosphoribosylaminopyrimidine deaminase / 5-amino-6-(5-phosphoribosylamino)uracil reductase: ribD (GVO57_06845).
  5-Amino-6-(5'-phosphoribosylamino)uracil <=> 5-Amino-6-(5'-phospho-D-ribitylamino)uracil. 5-Amino-6-(5'-phospho-D-ribitylamino)uracil + NADP+ <=> 5-Amino-6-(5'-phosphoribosylamino)uracil + NADPH + H+ (R03458, EC 1.1.1.193). Catalysed by diaminohydroxyphosphoribosylaminopyrimidine deaminase / 5-amino-6-(5-phosphoribosylamino)uracil reductase: ribD.
  5-Amino-6-(1-D-ribitylamino)uracil + L-3,4-Dihydroxybutan-2-one 4-phosphate <=> 6,7-Dimethyl-8-(D-ribityl)lumazine. 5-Amino-6-(1-D-ribitylamino)uracil + L-3,4-Dihydroxybutan-2-one 4-phosphate <=> 6,7-Dimethyl-8-(D-ribityl)lumazine + 2 H2O + Orthophosphate (R04457, EC 2.5.1.78). Catalysed by 6,7-dimethyl-8-ribityllumazine synthase: GVO57_06860.
  6,7-Dimethyl-8-(D-ribityl)lumazine <=> Riboflavin. 2 6,7-Dimethyl-8-(D-ribityl)lumazine <=> Riboflavin + 5-Amino-6-(1-D-ribitylamino)uracil (R00066, EC 2.5.1.9). Catalysed by riboflavin synthase: GVO57_06850.
  Riboflavin <=> FMN. ATP + Riboflavin <=> ADP + FMN (R00549, EC 2.7.1.26). Catalysed by riboflavin kinase / FMN adenylyltransferase: GVO57_01925.
  FMN <=> FAD. ATP + FMN <=> Diphosphate + FAD (R00161, EC 2.7.7.2). Catalysed by riboflavin kinase / FMN adenylyltransferase: GVO57_01925.
  Demethylmenaquinol <=> Menaquinol. Demethylmenaquinol + S-Adenosyl-L-methionine <=> Menaquinol + S-Adenosyl-L-homocysteine (R09736, EC 2.1.1.163). Catalysed by demethylmenaquinone methyltransferase / 2-methoxy-6-polyprenyl-1,4-benzoquinol methylase: GVO57_08910.
  4-Hydroxybenzoate + all-trans-Polyprenyl diphosphate <=> 4-Hydroxy-3-polyprenylbenzoate. all-trans-Polyprenyl diphosphate + 4-Hydroxybenzoate <=> 4-Hydroxy-3-polyprenylbenzoate + Diphosphate (R05000, EC 2.5.1.39). Catalysed by 4-hydroxybenzoate polyprenyltransferase: GVO57_01360.
  2-Polyprenyl-6-methoxyphenol <=> 2-Methoxy-6-all-trans-polyprenyl-1,4-benzoquinol. 2-Polyprenyl-6-methoxyphenol + Oxygen <=> 2-Methoxy-6-all-trans-polyprenyl-1,4-benzoquinol + H2O (R12658, EC 1.14.13.-). Catalysed by 2-octaprenyl-6-methoxyphenol hydroxylase: GVO57_03260.
  2-Methoxy-6-all-trans-polyprenyl-1,4-benzoquinol <=> 5-Methoxy-2-methyl-3-(all-trans-polyprenyl)benzene-1,4-diol. S-Adenosyl-L-methionine + 2-Methoxy-6-all-trans-polyprenyl-1,4-benzoquinol <=> S-Adenosyl-L-homocysteine + 5-Methoxy-2-methyl-3-(all-trans-polyprenyl)benzene-1,4-diol (R09737, EC 2.1.1.201). Catalysed by demethylmenaquinone methyltransferase / 2-methoxy-6-polyprenyl-1,4-benzoquinol methylase: GVO57_08910.
  5-Methoxy-2-methyl-3-(all-trans-polyprenyl)benzene-1,4-diol <=> 3-Demethylubiquinol. 5-Methoxy-2-methyl-3-(all-trans-polyprenyl)benzene-1,4-diol + Reduced acceptor + Oxygen <=> 3-Demethylubiquinol + Acceptor + H2O (R12067, EC 1.14.99.60). Catalysed by 3-demethoxyubiquinol 3-hydroxylase: GVO57_01125.
  trans-Cinnamate <=> cis-3-(3-Carboxyethenyl)-3,5-cyclohexadiene-1,2-diol. trans-Cinnamate + Oxygen + NADH + H+ <=> cis-3-(3-Carboxyethenyl)-3,5-cyclohexadiene-1,2-diol + NAD+ (R06783, EC 1.14.12.19). Catalysed by 3-phenylpropionate/trans-cinnamate dioxygenase ferredoxin reductase component: GVO57_08605.
  2-(1,2-Epoxy-1,2-dihydrophenyl)acetyl-CoA <=> 2-Oxepin-2(3H)-ylideneacetyl-CoA (R09837, EC 5.3.3.18). Catalysed by 2-(1,2-epoxy-1,2-dihydrophenyl)acetyl-CoA isomerase: GVO57_12190.
  3-Oxo-5,6-dehydrosuberyl-CoA <=> 5-Carboxy-2-pentenoyl-CoA. 3-Oxo-5,6-dehydrosuberyl-CoA + CoA <=> 5-Carboxy-2-pentenoyl-CoA + Acetyl-CoA (R09839, EC 2.3.1.223). Catalysed by 2-(1,2-epoxy-1,2-dihydrophenyl)acetyl-CoA isomerase: GVO57_12190.
  (3S)-3-Hydroxyadipyl-CoA <=> 3-Oxoadipyl-CoA. (3S)-3-Hydroxyadipyl-CoA + NAD+ <=> 3-Oxoadipyl-CoA + NADH + H+ (R06941, EC 1.1.1.157). Catalysed by 3-hydroxybutyryl-CoA dehydrogenase: GVO57_00730.
  Coproporphyrin III <=> Fe-coproporphyrin III. Fe-coproporphyrin III + 2 H+ <=> Coproporphyrin III + Fe2+ (R11329, EC 4.99.1.9). Catalysed by protoporphyrin/coproporphyrin ferrochelatase: GVO57_09885.
  L-Tryptophan <=> L-Formylkynurenine. L-Tryptophan + Oxygen <=> L-Formylkynurenine (R00678, EC 1.13.11.11). Catalysed by tryptophan 2,3-dioxygenase: GVO57_05330.
  D-Mannose 6-phosphate <=> D-Mannose 1-phosphate (R01818, EC 5.4.2.8). Catalysed by phosphomannomutase: GVO57_01250.
  Glycine <=> 5-Aminolevulinate. Succinyl-CoA + Glycine <=> 5-Aminolevulinate + CoA + CO2 (R00830, EC 2.3.1.37). Catalysed by 5-aminolevulinate synthase: hemA (GVO57_11585), hemA (GVO57_11700).
  Anthraniloyl-CoA <=> 2-Methylquinolin-4-ol. Anthraniloyl-CoA + 2 Malonyl-CoA <=> 2-Methylquinolin-4-ol + 3 CO2 + 3 CoA (R12049, EC 2.3.1.-). Catalysed by acyl carrier protein: GVO57_00415, GVO57_05545.
  Indoleglycerol phosphate <=> Indole. Indoleglycerol phosphate <=> Indole + D-Glyceraldehyde 3-phosphate (R02340, EC 4.2.1.20). Catalysed by tryptophan synthase alpha chain: GVO57_12585; tryptophan synthase beta chain: trpB.
  6-Carboxy-5,6,7,8-tetrahydropterin <=> 7-Carboxy-7-carbaguanine. 6-Carboxy-5,6,7,8-tetrahydropterin <=> 7-Carboxy-7-carbaguanine + Ammonia (R10002, EC 4.3.99.3). Catalysed by 7-carboxy-7-deazaguanine synthase: queE (GVO57_04330).
  D-Glucose 1-phosphate <=> UDP-glucose. UTP + D-Glucose 1-phosphate <=> Diphosphate + UDP-glucose (R00289, EC 2.7.7.9). Catalysed by UTP--glucose-1-phosphate uridylyltransferase: GVO57_10085.
  L-Gulonate <=> L-Gulono-1,4-lactone. L-Gulono-1,4-lactone + H2O <=> L-Gulonate (R02933, EC 3.1.1.17). Catalysed by gluconolactonase: GVO57_11470.
  5,10-Methylenetetrahydrofolate <=> 5-Methyltetrahydrofolate. 5-Methyltetrahydrofolate + NAD+ <=> 5,10-Methylenetetrahydrofolate + NADH + H+ (R07168, EC 1.5.1.54). Catalysed by methylenetetrahydrofolate reductase (NADH): metF (GVO57_11260).
  2-Oxo-3-hydroxy-4-phosphobutanoate <=> O-Phospho-4-hydroxy-L-threonine. O-Phospho-4-hydroxy-L-threonine + 2-Oxoglutarate <=> 2-Oxo-3-hydroxy-4-phosphobutanoate + L-Glutamate (R05085, EC 2.6.1.52). Catalysed by phosphoserine aminotransferase: GVO57_02775.
  3-Amino-2-oxopropyl phosphate <=> Pyridoxine phosphate. 3-Amino-2-oxopropyl phosphate + 1-Deoxy-D-xylulose 5-phosphate <=> Pyridoxine phosphate + Orthophosphate + 2 H2O (R05838, EC 2.6.99.2). Catalysed by pyridoxine 5-phosphate synthase: GVO57_02685.
  Pyridoxine phosphate <=> Pyridoxal phosphate. Pyridoxine phosphate + Oxygen <=> Hydrogen peroxide + Pyridoxal phosphate (R00278, EC 1.4.3.5). Catalysed by pyridoxamine 5'-phosphate oxidase: pdxH (GVO57_02740), GVO57_07590.
  2-trans,6-trans-Farnesal <=> Farnesoic acid. 2-trans,6-trans-Farnesal + NAD+ + H2O <=> Farnesoic acid + NADH + H+ (R08146, EC 1.2.1.3). Catalysed by aldehyde dehydrogenase (NAD+): GVO57_08870.
  Carbamoyl phosphate <=> N-Carbamoyl-L-aspartate. Carbamoyl phosphate + L-Aspartate <=> Orthophosphate + N-Carbamoyl-L-aspartate (R01397, EC 2.1.3.2). Catalysed by aspartate carbamoyltransferase catalytic subunit: GVO57_12435.
  N-Carbamoyl-L-aspartate <=> (S)-Dihydroorotate. (S)-Dihydroorotate + H2O <=> N-Carbamoyl-L-aspartate (R01993, EC 3.5.2.3). Catalysed by dihydroorotase: pyrC (GVO57_10805).
  (S)-Dihydroorotate <=> Orotate. (S)-Dihydroorotate + Quinone <=> Orotate + Hydroquinone (R01868, EC 1.3.5.2). Catalysed by dihydroorotate dehydrogenase: GVO57_02020.
  Orotate + 5-Phospho-alpha-D-ribose 1-diphosphate <=> Orotidine 5'-phosphate. Orotidine 5'-phosphate + Diphosphate <=> Orotate + 5-Phospho-alpha-D-ribose 1-diphosphate (R01870, EC 2.4.2.10). Catalysed by orotate phosphoribosyltransferase: GVO57_02680.
  L-Threonine <=> 2-Oxobutanoate. L-Threonine <=> 2-Oxobutanoate + Ammonia (R00996, EC 4.3.1.19). Catalysed by threonine dehydratase: GVO57_05230, GVO57_08220.
  (Gal)1 (GlcNAc)2 (S)1 <=> (Gal)1 (GlcNAc)1 (S)1. G13074 + H2O <=> G01391 + N-Acetyl-D-glucosamine (R07809, EC 3.2.1.52). Catalysed by hexosaminidase: GVO57_10915.
  (Gal)1 (GlcNAc)2 (S)2 <=> (Gal)1 (GlcNAc)1 (S)1. G13073 + H2O <=> G01391 + N-Acetyl-D-glucosamine 6-sulfate (R07810, EC 3.2.1.52). Catalysed by hexosaminidase: GVO57_10915.
  L-Tryptophan <=> 7-Chloro-L-tryptophan. L-Tryptophan + FADH2 + Cl- + Oxygen + H+ <=> 7-Chloro-L-tryptophan + FAD + 2 H2O (R09570, EC 1.14.19.9). Catalysed by tryptophan 7-halogenase: GVO57_07985.
  (2R)-3-Sulfolactate <=> 3-Sulfopyruvate. (2R)-3-Sulfolactate + NAD+ <=> 3-Sulfopyruvate + NADH + H+ (R07136, EC 1.1.1.37). Catalysed by malate dehydrogenase: mdh.
  3-Oxopropanoate <=> Acetyl-CoA. 3-Oxopropanoate + CoA + NAD+ <=> Acetyl-CoA + CO2 + NADH + H+ (R00705, EC 1.2.1.18, 1.2.1.27). Catalysed by malonate-semialdehyde dehydrogenase (acetylating) / methylmalonate-semialdehyde dehydrogenase: mmsA (GVO57_08825).
  3-Oxopropanoate <=> Acetyl-CoA. 3-Oxopropanoate + CoA + NADP+ <=> Acetyl-CoA + CO2 + NADPH + H+ (R00706, EC 1.2.1.18). Catalysed by malonate-semialdehyde dehydrogenase (acetylating) / methylmalonate-semialdehyde dehydrogenase: mmsA.
  O-Phospho-L-homoserine <=> L-Threonine. O-Phospho-L-homoserine + H2O <=> L-Threonine + Orthophosphate (R01466, EC 4.2.3.1). Catalysed by threonine synthase: GVO57_02640.
  D-Galacturonate <=> D-Tagaturonate (R01983, EC 5.3.1.12). Catalysed by glucuronate isomerase: uxaC.
  L-Serine <=> Pyruvate. L-Serine <=> Pyruvate + Ammonia (R00220, EC 4.3.1.19). Catalysed by threonine dehydratase: GVO57_05230, GVO57_08220.
  3-Aminopropanal <=> beta-Alanine. 3-Aminopropanal + NAD+ + H2O <=> beta-Alanine + NADH + H+ (R00904, EC 1.2.1.3). Catalysed by aldehyde dehydrogenase (NAD+): GVO57_08870.
  L-Histidine <=> Hercynine. L-Histidine + 3 S-Adenosyl-L-methionine + H+ <=> Hercynine + 3 S-Adenosyl-L-homocysteine (R01169, EC 2.1.1.44). Catalysed by L-histidine Nalpha-methyltransferase: egtD (GVO57_00760).
  GDP-4-dehydro-6-deoxy-D-mannose <=> GDP-4-amino-4,6-dideoxy-alpha-D-mannose. GDP-4-amino-4,6-dideoxy-alpha-D-mannose + 2-Oxoglutarate <=> GDP-4-dehydro-6-deoxy-D-mannose + L-Glutamate (R10460, EC 2.6.1.102). Catalysed by perosamine synthetase: GVO57_04500.
  1'-Hydroxy-1',2'-dihydro-beta,psi-caroten-4'-one <=> Thiothece-474. 1'-Hydroxy-1',2'-dihydro-beta,psi-caroten-4'-one + S-Adenosyl-L-methionine <=> Thiothece-474 + S-Adenosyl-L-homocysteine (R12753, EC 2.1.1.210). Catalysed by demethylspheroidene O-methyltransferase: GVO57_11640.
  1D-myo-Inositol 3-phosphate <=> myo-Inositol. 1D-myo-Inositol 3-phosphate + H2O <=> myo-Inositol + Orthophosphate (R01187, EC 3.1.3.25). Catalysed by myo-inositol-1(or 4)-monophosphatase: GVO57_01350, GVO57_07000.
  Agmatine <=> Putrescine. Agmatine + H2O <=> Putrescine + Urea (R01157, EC 3.5.3.11). Catalysed by agmatinase: GVO57_02280.
  N4-Acetylaminobutanal <=> 4-Acetamidobutanoate. N4-Acetylaminobutanal + NAD+ + H2O <=> 4-Acetamidobutanoate + NADH + H+ (R05050, EC 1.2.1.3). Catalysed by aldehyde dehydrogenase (NAD+): GVO57_08870.
  D-Ribulose 5-phosphate <=> D-Arabinose 5-phosphate. D-Arabinose 5-phosphate <=> D-Ribulose 5-phosphate (R01530, EC 5.3.1.13). Catalysed by arabinose-5-phosphate isomerase: GVO57_13095.
  6-Phospho-D-gluconate <=> 2-Dehydro-3-deoxy-6-phospho-D-gluconate. 6-Phospho-D-gluconate <=> 2-Dehydro-3-deoxy-6-phospho-D-gluconate + H2O (R02036, EC 4.2.1.12). Catalysed by phosphogluconate dehydratase: GVO57_00990.
  Sulfate <=> Adenylyl sulfate. ATP + Sulfate <=> Diphosphate + Adenylyl sulfate (R00529, EC 2.7.7.4). Catalysed by bifunctional enzyme CysN/CysC: cysN (GVO57_12840).
  Adenylyl sulfate <=> 3'-Phosphoadenylyl sulfate. ATP + Adenylyl sulfate <=> ADP + 3'-Phosphoadenylyl sulfate (R00509, EC 2.7.1.25). Catalysed by bifunctional enzyme CysN/CysC: cysN.
  3'-Phosphoadenylyl sulfate <=> Sulfite. Thioredoxin + 3'-Phosphoadenylyl sulfate <=> Thioredoxin disulfide + Sulfite + Adenosine 3',5'-bisphosphate (R02021, EC 1.8.4.8). Catalysed by phosphoadenosine phosphosulfate reductase: GVO57_08735.
  UDP-alpha-D-galactose <=> UDP-glucose. UDP-glucose <=> UDP-alpha-D-galactose (R00291, EC 5.1.3.2). Catalysed by UDP-glucose 4-epimerase: galE (GVO57_12170).
  1-Acyl-sn-glycerol 3-phosphate <=> Phosphatidate. Phosphatidate + CoA <=> 1-Acyl-sn-glycerol 3-phosphate + Acyl-CoA (R02241, EC 2.3.1.51). Catalysed by 1-acyl-sn-glycerol-3-phosphate acyltransferase: GVO57_06605.
  2,5-Dioxopentanoate <=> 2-Oxoglutarate. 2,5-Dioxopentanoate + NADP+ + H2O <=> 2-Oxoglutarate + NADPH + H+ (R00264, EC 1.2.1.3). Catalysed by aldehyde dehydrogenase (NAD+): GVO57_08870.
  (S)-1-Pyrroline-5-carboxylate <=> L-Proline. L-Proline + NAD+ <=> (S)-1-Pyrroline-5-carboxylate + NADH + H+ (R01248, EC 1.5.1.2). Catalysed by pyrroline-5-carboxylate reductase: GVO57_12310.
  3-(Methylthio)propanoyl-CoA <=> 3-(Methylthio)acryloyl-CoA. 3-(Methylthio)propanoyl-CoA + Acceptor <=> 3-(Methylthio)acryloyl-CoA + Reduced acceptor (R11130, EC 1.3.99.41). Catalysed by 3-(methylsulfanyl)propanoyl-CoA dehydrogenase: GVO57_09280, GVO57_10105.
  Canthaxanthin <=> Phoenicoxanthin. Canthaxanthin + 2 Reduced ferredoxin + H+ + Oxygen <=> Phoenicoxanthin + 2 Oxidized ferredoxin + H2O (R07568, EC 1.14.15.24). Catalysed by beta-carotene 3-hydroxylase: GVO57_02525.
  Phoenicoxanthin <=> Astaxanthin. Phoenicoxanthin + 2 Reduced ferredoxin + H+ + Oxygen <=> Astaxanthin + 2 Oxidized ferredoxin + H2O (R07572, EC 1.14.15.24). Catalysed by beta-carotene 3-hydroxylase: GVO57_02525.
  Prephenate <=> 3-(4-Hydroxyphenyl)pyruvate. Prephenate + NAD+ <=> 3-(4-Hydroxyphenyl)pyruvate + CO2 + NADH + H+ (R01728, EC 1.3.1.12). Catalysed by cyclohexadieny/prephenate dehydrogenase: GVO57_06800.
  Succinate semialdehyde <=> Succinate. Succinate semialdehyde + NAD+ + H2O <=> Succinate + NADH + H+ (R00713, EC 1.2.1.16). Catalysed by succinate-semialdehyde dehydrogenase / glutarate-semialdehyde dehydrogenase: GVO57_13110, GVO57_13465.
  Succinate semialdehyde <=> Succinate. Succinate semialdehyde + NADP+ + H2O <=> Succinate + NADPH + H+ (R00714, EC 1.2.1.16, 1.2.1.79). Catalysed by succinate-semialdehyde dehydrogenase / glutarate-semialdehyde dehydrogenase: GVO57_13110, GVO57_13465.
  L-Arogenate <=> L-Tyrosine. L-Arogenate + NAD+ <=> L-Tyrosine + CO2 + NADH + H+ (R00732, EC 1.3.1.43). Catalysed by cyclohexadieny/prephenate dehydrogenase: GVO57_06800.
  Isocitrate <=> Citrate. Citrate <=> Isocitrate (R01324, EC 4.2.1.3). Catalysed by aconitate hydratase: acnA.
  L-Ornithine <=> D-Ornithine (R00672, EC 5.1.1.10). Catalysed by amino-acid racemase: GVO57_14510.
  L-Arogenate <=> L-Phenylalanine. L-Arogenate <=> L-Phenylalanine + H2O + CO2 (R00691, EC 4.2.1.51). Catalysed by prephenate dehydratase: GVO57_02745.
  6-Dehydro-D-glucose <=> D-Glucose. D-Glucose + NADP+ <=> 6-Dehydro-D-glucose + NADPH + H+ (R12997, EC 1.1.1.432). Catalysed by 6-dehydroglucose reductase: GVO57_11245.
  L-Ornithine <=> Putrescine. L-Ornithine <=> Putrescine + CO2 (R00670, EC 4.1.1.17). Catalysed by ornithine decarboxylase: GVO57_08215.
  D-Arginine <=> 5-Guanidino-2-oxopentanoate. D-Arginine + Acceptor + H2O <=> 5-Guanidino-2-oxopentanoate + Ammonia + Reduced acceptor (R11018, EC 1.4.99.6). Catalysed by D-arginine dehydrogenase: GVO57_05645, GVO57_07670.
  UDP-N-acetyl-alpha-D-glucosamine <=> UDP-N-acetyl-D-mannosamine (R00420, EC 5.1.3.14). Catalysed by UDP-N-acetylglucosamine 2-epimerase (non-hydrolysing): GVO57_10090.
  Hexadecanoic acid <=> Palmitoyl-CoA. ATP + Hexadecanoic acid + CoA <=> AMP + Palmitoyl-CoA + Diphosphate (R01280, EC 6.2.1.3). Catalysed by long-chain-fatty-acid---CoA ligase: GVO57_02010.
  Ubiquinone + NADH + H+ => Ubiquinol + NAD+. Ubiquinone + NADH + H+ + 4 H+ <=> Ubiquinol + NAD+ + 4 H+ (R11945, EC 7.1.1.2). Catalysed by NADH-quinone oxidoreductase subunit A: ndhC (GVO57_07015); NADH-quinone oxidoreductase subunit B: GVO57_07020; NADH-quinone oxidoreductase subunit C: GVO57_07025; NADH-quinone oxidoreductase subunit D: GVO57_07030; NADH-quinone oxidoreductase subunit E: nuoE (GVO57_07035); NADH-quinone oxidoreductase subunit F: nuoF (GVO57_07040); NADH-quinone oxidoreductase subunit G: GVO57_07050; NADH-quinone oxidoreductase subunit H: nuoH (GVO57_07055); NADH-quinone oxidoreductase subunit I: nuoI (GVO57_07060); NADH-quinone oxidoreductase subunit J: GVO57_07065; NADH-quinone oxidoreductase subunit K: nuoK (GVO57_07070); NADH-quinone oxidoreductase subunit L: nuoL (GVO57_07075); NADH-quinone oxidoreductase subunit M: GVO57_07080; NADH-quinone oxidoreductase subunit N: nuoN (GVO57_07085).
  D-Ribose 5-phosphate <=> 5-Phospho-alpha-D-ribose 1-diphosphate. ATP + D-Ribose 5-phosphate <=> AMP + 5-Phospho-alpha-D-ribose 1-diphosphate (R01049, EC 2.7.6.1). Catalysed by ribose-phosphate pyrophosphokinase: prs (GVO57_04195).
  2-Oxoadipate <=> Glutaryl-CoA. 2-Oxoadipate + CoA + NAD+ <=> Glutaryl-CoA + CO2 + NADH + H+ (R01933, EC 1.2.1.-). Catalysed by dihydrolipoyl dehydrogenase: lpdA; 2-oxoglutarate dehydrogenase E2 component (dihydrolipoamide succinyltransferase): odhB.
  Malonyl-[acyl-carrier protein] + Hexadecanoyl-[acp] <=> 3-Oxostearoyl-[acp]. Hexadecanoyl-[acp] + Malonyl-[acyl-carrier protein] <=> 3-Oxostearoyl-[acp] + Acyl-carrier protein + CO2 (R07762, EC 2.3.1.179). Catalysed by 3-oxoacyl-[acyl-carrier-protein] synthase II: fabF.
  3-Oxostearoyl-[acp] <=> (3R)-3-Hydroxyoctadecanoyl-[acyl-carrier protein]. 3-Oxostearoyl-[acp] + NADPH + H+ <=> (3R)-3-Hydroxyoctadecanoyl-[acyl-carrier protein] + NADP+ (R07763, EC 1.1.1.100). Catalysed by 3-oxoacyl-[acyl-carrier protein] reductase: fabG, GVO57_13460.
